De Novo Triacylglycerol Biosynthesis TG(18:3(6Z,9Z,12Z)/20:4(8Z,11Z,14Z,17Z)/20:5(5Z,8Z,11Z,14Z,17Z)) (SMP0091029, PW092049)

Organism: Rattus norvegicus
Category: Metabolic

Description:
A triglyceride (TG, triacylglycerol, TAG, or triacylglyceride) is an ester derived from glycerol and three fatty acids. Triglycerides are the main constituents of body fat in humans and other animals, as well as vegetable fat. They are also present in the blood to enable the bidirectional transference of adipose fat and blood glucose from the liver, and are a major component of human skin oils (Wikipedia). De novo biosynthesis of triglycerides is also known as the phosphatidic acid pathway, and it is mainly associated with the liver and adipose tissue. All membrane-localized enzymes are coloured dark green in the image. First, dihydroxyacetone phosphate (or glycerone phosphate) from glycolysis is used by the cytosolic enzyme glycerol-3-phosphate dehydrogenase [NAD(+)] to synthesize sn-glycerol 3-phosphate. Second, the mitochondrial outer membrane enzyme glycerol-3-phosphate acyltransferase esterifies an acyl-group to the sn-1 position of sn-glycerol 3-phosphate to form 1-acyl-sn-glycerol 3-phosphate (lysophosphatidic acid or LPA). The next three steps are localized to the endoplasmic reticulum membrane. The enzyme 1-acyl-sn-glycerol-3-phosphate acyltransferase converts LPA into phosphatidic acid (1,2-diacyl-sn-glycerol 3-phosphate) by esterifying an acyl-group to the sn-2 position of the glycerol backbone. Next, magnesium-dependent phosphatidate phosphatase catalyzes the conversion of phosphatidic acid into diacylglycerol. Last, the enzyme diacylglycerol O-acyltransferase synthesizes triacylglycerol from diacylglycerol and a fatty acyl-CoA.

Reactions and transport:
1. NADH + Dihydroxyacetone phosphate + Hydrogen Ion => NAD + Glycerol 3-phosphate; catalysed by Glycerol-3-phosphate dehydrogenase [NAD(+)], cytoplasmic (Gpd1l)
2. gamma-Linolenoyl-CoA + Glycerol 3-phosphate => Coenzyme A + LPA(18:3(6Z,9Z,12Z)/0:0); catalysed by Glycerol-3-phosphate acyltransferase 2, mitochondrial (Gpat2)
3. Transport: LPA(18:3(6Z,9Z,12Z)/0:0) [Mitochondrial Outer Membrane] => LPA(18:3(6Z,9Z,12Z)/0:0) [Endoplasmic Reticulum Membrane]
4. LPA(18:3(6Z,9Z,12Z)/0:0) + Eicosatetraenoyl-CoA => Coenzyme A + PA(18:3(6Z,9Z,12Z)/20:4(8Z,11Z,14Z,17Z)); catalysed by 1-acylglycerol-3-phosphate O-acyltransferase 1
5. Water + PA(18:3(6Z,9Z,12Z)/20:4(8Z,11Z,14Z,17Z)) => Phosphate + DG(18:3(6Z,9Z,12Z)/20:4(8Z,11Z,14Z,17Z)/0:0); catalysed by Lipin 2
6. Eicosapentaenoyl-CoA + DG(18:3(6Z,9Z,12Z)/20:4(8Z,11Z,14Z,17Z)/0:0) => Coenzyme A + TG(18:3(6Z,9Z,12Z)/20:4(8Z,11Z,14Z,17Z)/20:5(5Z,8Z,11Z,14Z,17Z)); catalysed by Diacylglycerol O-acyltransferase (Dgat1)

Linked pathways:
Glycolysis via Dihydroxyacetone phosphate

Proteins:
Glycerol-3-phosphate dehydrogenase [NAD(+)] (Gpd1l, D3ZAP9); Glycerol-3-phosphate acyltransferase 2, mitochondrial (Gpat2, D3ZI76); 1-acylglycerol-3-phosphate O-acyltransferase 1; Lipin 2; Diacylglycerol O-acyltransferase 1 (Dgat1, Q9ERM3)

Metabolites:
Coenzyme A; DG(18:3(6Z,9Z,12Z)/20:4(8Z,11Z,14Z,17Z)/0:0); Dihydroxyacetone phosphate; Eicosapentaenoyl-CoA; Eicosatetraenoyl-CoA; Glycerol 3-phosphate; Hydrogen Ion; LPA(18:3(6Z,9Z,12Z)/0:0); NAD; NADH; PA(18:3(6Z,9Z,12Z)/20:4(8Z,11Z,14Z,17Z)); Phosphate; TG(18:3(6Z,9Z,12Z)/20:4(8Z,11Z,14Z,17Z)/20:5(5Z,8Z,11Z,14Z,17Z)); Water; gamma-Linolenoyl-CoA